One subsystem of 44AHJD-like_phages_Staphylococcus_phage_SAP-2_SEED_model (sandialabs/RetSynth), a genome-scale metabolic model of an organism or community that the file does not name: 3 reactions.
The model file names no subsystems; reactions are grouped by the subsystem or pathway that their identifiers have in BiGG, VMH, KEGG or MetaCyc, so a group may be only a fragment of its pathway.

- NADP + ADP -> ATP + NAD in the cytosol_0. ATP:NAD+ 2'-phosphotransferase (EC 2.7.1.23), encoded by unknown gene.
- AMP + NAD + PPi + L-Glutamate -> ATP + H2O + Deamido-NAD + L-Glutamine in the cytosol_0. Deamido-NAD+:L-glutamine amido-ligase (AMP-forming) (EC 6.3.5.1), encoded by unknown gene.
- PPi + Deamido-NAD -> ATP + Nicotinate ribonucleotide in the cytosol_0. ATP:nicotinamide-nucleotide adenylyltransferase (EC 2.7.7.1), encoded by unknown gene.

Subsystem: Nicotinate and nicotinamide metabolism